A KEGG organism pathway
Organism: Klebsiella sp. MPUS7 (Prokaryotes > Bacteria > Enterobacteria > Klebsiella)
Projected from a reference pathway through KEGG orthologs, so not all of it need apply to this organism.
Only part of this genome's gene assignments is listed here.

Genes
- wecA (GUC22_26140): UDP-GlcNAc:undecaprenyl-phosphate/decaprenyl-phosphate GlcNAc-1-phosphate transferase [K02851; EC 2.7.8.33, 2.7.8.35]

Name of this pathway: O-Antigen repeat unit biosynthesis - Klebsiella sp. MPUS7
KEGG pathway klp00542
Class: Metabolism > Glycan biosynthesis and metabolism
